NL_bin_10_pep (JianfengLiu1/Biohydrogen_GEMs_iMeta): Exchange and demand reactions
Organism: an organism or community that the file does not name
4 reactions.

Boundary reactions, extracellular space, both ways: Propanoyl phosphate; D-tartrate.
Boundary reactions, cytosol, leaves the system: Lipoate (protein bound); Molybdate.